# Carbapenem biosynthesis - Streptococcus agalactiae 138P
KEGG pathway sagp00332
Organism: Streptococcus agalactiae 138P (Prokaryotes > Bacteria > Bacilli > Streptococcus)
The steps and any description are KEGG's general ones. This genome's genes are matched to them by orthology.
Class: Metabolism > Biosynthesis of other secondary metabolites

Reactions
  L-Glutamate => L-Glutamyl 5-phosphate. ATP + L-Glutamate <=> ADP + L-Glutamyl 5-phosphate (R00239, EC 2.7.2.11). Catalysed by glutamate 5-kinase: V193_00325.
  L-Glutamyl 5-phosphate => L-Glutamate 5-semialdehyde. L-Glutamate 5-semialdehyde + Orthophosphate + NADP+ <=> L-Glutamyl 5-phosphate + NADPH + H+ (R03313, EC 1.2.1.41). Catalysed by glutamate-5-semialdehyde dehydrogenase: V193_00330.
